blankName (saracardoso/Metabolic_Models): Fatty acid activation (endoplasmic reticular)
Organism: Homo sapiens
55 reactions and 11 genes.

1. MAR02942, EC 6.2.1.3
   AMP + lauroyl-CoA + PPi → ATP + CoA + lauric acid  (endoplasmic reticulum)
   Genes: ACSL4 or ACSBG1 or ACSL3 or ACSBG2 or SLC27A2 or ACSL1 or ACSL6 or ACSL5 or MEIKIN Closed in the default model.

2. MAR02943, EC 6.2.1.3
   AMP + PPi + tridecanoyl-CoA → ATP + CoA + tridecylic acid  (endoplasmic reticulum)
   Genes: ACSL4 or ACSBG1 or ACSL3 or ACSBG2 or SLC27A2 or ACSL1 or ACSL6 or ACSL5 or MEIKIN Closed in the default model.

3. MAR02944, EC 6.2.1.3
   AMP + myristoyl-CoA + PPi → ATP + CoA + myristic acid  (endoplasmic reticulum)
   Genes: ACSL4 or ACSBG1 or ACSL3 or ACSBG2 or SLC27A2 or ACSL1 or ACSL6 or ACSL5 or MEIKIN Closed in the default model.

4. MAR02945, EC 6.2.1.3
   5-tetradecenoyl-CoA + AMP + PPi → ATP + CoA + physeteric acid  (endoplasmic reticulum)
   Genes: ACSL4 or ACSBG1 or ACSL3 or ACSBG2 or SLC27A2 or ACSL1 or ACSL6 or ACSL5 or MEIKIN Closed in the default model.

5. MAR02946, EC 6.2.1.3
   (9E)-tetradecenoic acid + ATP + CoA → (9E)-tetradecenoyl-CoA + AMP + PPi  (endoplasmic reticulum)
   Genes: ACSL4 or ACSBG1 or ACSL3 or ACSBG2 or SLC27A2 or ACSL1 or ACSL6 or ACSL5 or MEIKIN Closed in the default model.

6. MAR02947, EC 6.2.1.3
   (7Z)-tetradecenoic acid + ATP + CoA → (7Z)-tetradecenoyl-CoA + AMP + PPi  (endoplasmic reticulum)
   Genes: ACSL4 or ACSBG1 or ACSL3 or ACSBG2 or SLC27A2 or ACSL1 or ACSL6 or ACSL5 or MEIKIN Closed in the default model.

7. MAR02948, EC 6.2.1.3
   AMP + pentadecanoyl-CoA + PPi → ATP + CoA + pentadecylic acid  (endoplasmic reticulum)
   Genes: ACSL4 or ACSBG1 or ACSL3 or ACSBG2 or SLC27A2 or ACSL1 or ACSL6 or ACSL5 or MEIKIN Closed in the default model.

8. MAR02949, EC 6.2.1.3
   AMP + palmitoyl-CoA + PPi → ATP + CoA + palmitate  (endoplasmic reticulum)
   Genes: ACSL4 or ACSBG1 or ACSL3 or ACSBG2 or SLC27A2 or ACSL1 or ACSL6 or ACSL5 or MEIKIN
   Evidence: PMID 8584017, 10548543, 17379924, 17681178, 10548543
   KEGG R01280; MetaNetX MNXR99153 Closed in the default model.

9. MAR02951, EC 6.2.1.3
   7-hexadecenoyl-CoA + AMP + PPi → 7-palmitoleic acid + ATP + CoA  (endoplasmic reticulum)
   Genes: ACSL4 or ACSBG1 or ACSL3 or ACSBG2 or SLC27A2 or ACSL1 or ACSL6 or ACSL5 or MEIKIN Closed in the default model.

10. MAR02952, EC 6.2.1.3
   AMP + palmitoleoyl-CoA + PPi → ATP + CoA + palmitolate  (endoplasmic reticulum)
   Genes: ACSL4 or ACSBG1 or ACSL3 or ACSBG2 or SLC27A2 or ACSL1 or ACSL6 or ACSL5 or MEIKIN
   Evidence: PMID 8584017, 9784915, 10479480
   MetaNetX MNXR99156 Closed in the default model.

11. MAR02954, EC 6.2.1.3
   AMP + heptadecanoyl-CoA + PPi → ATP + CoA + margaric acid  (endoplasmic reticulum)
   Genes: ACSL4 or ACSBG1 or ACSL3 or ACSBG2 or SLC27A2 or ACSL1 or ACSL6 or ACSL5 or MEIKIN Closed in the default model.

12. MAR02955, EC 6.2.1.3
   (10Z)-heptadecenoic acid + ATP + CoA → (10Z)-heptadecenoyl-CoA + AMP + PPi  (endoplasmic reticulum)
   Genes: ACSL4 or ACSBG1 or ACSL3 or ACSBG2 or SLC27A2 or ACSL1 or ACSL6 or ACSL5 or MEIKIN Closed in the default model.

13. MAR02956, EC 6.2.1.3
   9-heptadecenoyl-CoA + AMP + PPi → 9-heptadecylenic acid + ATP + CoA  (endoplasmic reticulum)
   Genes: ACSL4 or ACSBG1 or ACSL3 or ACSBG2 or SLC27A2 or ACSL1 or ACSL6 or ACSL5 or MEIKIN Closed in the default model.

14. MAR02957, EC 6.2.1.3
   AMP + PPi + stearoyl-CoA → ATP + CoA + stearate  (endoplasmic reticulum)
   Genes: ACSL4 or ACSBG1 or ACOT2 or ACSL3 or ACSBG2 or SLC27A2 or ACSL1 or ACSL6 or ACOT4 or ACSL5 or MEIKIN
   Evidence: PMID 8584017 Closed in the default model.

15. MAR02959, EC 6.2.1.3
   ATP + CoA + oleate → AMP + oleoyl-CoA + PPi  (endoplasmic reticulum)
   Genes: ACSL4 or ACSBG1 or ACSL3 or ACSBG2 or SLC27A2 or ACSL1 or ACSL6 or ACSL5 or MEIKIN
   Evidence: PMID 8584017
   MetaNetX MNXR99168 Closed in the default model.

16. MAR02961, EC 6.2.1.3
   (9E)-octadecenoyl-CoA + AMP + PPi → ATP + CoA + elaidate  (endoplasmic reticulum)
   Genes: ACSL4 or ACSBG1 or ACSL3 or ACSBG2 or SLC27A2 or ACSL1 or ACSL6 or ACSL5 or MEIKIN Closed in the default model.

17. MAR02962, EC 6.2.1.3
   (13Z)-octadecenoic acid + ATP + CoA → (13Z)-octadecenoyl-CoA + AMP + PPi  (endoplasmic reticulum)
   Genes: ACSL4 or ACSBG1 or ACSL3 or ACSBG2 or SLC27A2 or ACSL1 or ACSL6 or ACSL5 or MEIKIN Closed in the default model.

18. MAR02963, EC 6.2.1.3
   AMP + cis-vaccenoyl-CoA + PPi → ATP + cis-vaccenic acid + CoA  (endoplasmic reticulum)
   Genes: ACSL4 or ACSBG1 or ACSL3 or ACSBG2 or SLC27A2 or ACSL1 or ACSL6 or ACSL5 or MEIKIN Closed in the default model.

19. MAR02964, EC 6.2.1.3
   (6Z,9Z)-octadecadienoic acid + ATP + CoA → (6Z,9Z)-octadecadienoyl-CoA + AMP + PPi  (endoplasmic reticulum)
   Genes: ACSL4 or ACSBG1 or ACSL3 or ACSBG2 or SLC27A2 or ACSL1 or ACSL6 or ACSL5 or MEIKIN Closed in the default model.

20. MAR02965, EC 6.2.1.3
   AMP + nonadecanoyl-CoA + PPi → ATP + CoA + nonadecylic acid  (endoplasmic reticulum)
   Genes: ACSL4 or ACSBG1 or ACSL3 or ACSBG2 or SLC27A2 or ACSL1 or ACSL6 or ACSL5 or MEIKIN Closed in the default model.

21. MAR02966, EC 6.2.1.3
   AMP + eicosanoyl-CoA + PPi → ATP + CoA + eicosanoate  (endoplasmic reticulum)
   Genes: ACSL4 or ACSBG1 or ACSL3 or ACSBG2 or SLC27A2 or ACSL1 or ACSL6 or ACSL5 or MEIKIN
   Rhea 46211, 46208 Closed in the default model.

22. MAR02967, EC 6.2.1.3
   (11Z)-eicosenoyl-CoA + AMP + PPi → ATP + cis-gondoic acid + CoA  (endoplasmic reticulum)
   Genes: ACSL4 or ACSBG1 or ACSL3 or ACSBG2 or SLC27A2 or ACSL1 or ACSL6 or ACSL5 or MEIKIN Closed in the default model.

23. MAR02968, EC 6.2.1.3
   (13Z)-eicosenoic acid + ATP + CoA → (13Z)-eicosenoyl-CoA + AMP + PPi  (endoplasmic reticulum)
   Genes: ACSL4 or ACSBG1 or ACSL3 or ACSBG2 or SLC27A2 or ACSL1 or ACSL6 or ACSL5 or MEIKIN Closed in the default model.

24. MAR02969, EC 6.2.1.3
   9-eicosenoic acid + ATP + CoA → 9-eicosenoyl-CoA + AMP + PPi  (endoplasmic reticulum)
   Genes: ACSL4 or ACSBG1 or ACSL3 or ACSBG2 or SLC27A2 or ACSL1 or ACSL6 or ACSL5 or MEIKIN Closed in the default model.

25. MAR02970, EC 6.2.1.3
   (8Z,11Z)-eicosadienoyl-CoA + AMP + PPi → 8,11-eicosadienoic acid + ATP + CoA  (endoplasmic reticulum)
   Genes: ACSL4 or ACSBG1 or ACSL3 or ACSBG2 or SLC27A2 or ACSL1 or ACSL6 or ACSL5 or MEIKIN Closed in the default model.

26. MAR02971, EC 6.2.1.3
   (5Z,8Z,11Z)-eicosatrienoyl-CoA + AMP + PPi → ATP + CoA + mead acid  (endoplasmic reticulum)
   Genes: ACSL4 or ACSBG1 or ACSL3 or ACSBG2 or SLC27A2 or ACSL1 or ACSL6 or ACSL5 or MEIKIN Closed in the default model.

27. MAR02972, EC 6.2.1.3
   AMP + heneicosanoyl-CoA + PPi → ATP + CoA + henicosanoic acid  (endoplasmic reticulum)
   Genes: ACSL4 or ACSBG1 or ACSL3 or ACSBG2 or SLC27A2 or ACSL1 or ACSL6 or ACSL5 or MEIKIN Closed in the default model.

28. MAR02973, EC 6.2.1.3
   AMP + docosanoyl-CoA + PPi ⇌ ATP + behenic acid + CoA  (endoplasmic reticulum)
   Genes: ACSL4 or ACSBG1 or ACSL3 or ACSBG2 or SLC27A2 or ACSL1 or ACSL6 or ACSL5 or MEIKIN

29. MAR02974, EC 6.2.1.3
   (13Z)-docosenoyl-CoA + AMP + PPi → ATP + cis-erucic acid + CoA  (endoplasmic reticulum)
   Genes: ACSL4 or ACSBG1 or ACSL3 or ACSBG2 or SLC27A2 or ACSL1 or ACSL6 or ACSL5 or MEIKIN Closed in the default model.

30. MAR02975, EC 6.2.1.3
   (11Z)-docosenoyl-CoA + AMP + PPi → ATP + cis-cetoleic acid + CoA  (endoplasmic reticulum)
   Genes: ACSL4 or ACSBG1 or ACSL3 or ACSBG2 or SLC27A2 or ACSL1 or ACSL6 or ACSL5 or MEIKIN Closed in the default model.

31. MAR02976, EC 6.2.1.3
   AMP + PPi + tricosanoyl-CoA → ATP + CoA + tricosanoic acid  (endoplasmic reticulum)
   Genes: ACSL4 or ACSBG1 or ACSL3 or ACSBG2 or SLC27A2 or ACSL1 or ACSL6 or ACSL5 or MEIKIN Closed in the default model.

32. MAR02977, EC 6.2.1.3
   AMP + PPi + tetracosanoyl-CoA → ATP + CoA + lignocerate  (endoplasmic reticulum)
   Genes: ACSL4 or ACSBG1 or ACSL3 or ACSBG2 or SLC27A2 or ACSL1 or ACSL6 or ACSL5 or MEIKIN Closed in the default model.

33. MAR02978, EC 6.2.1.3
   (15Z)-tetracosenoyl-CoA + AMP + PPi → ATP + CoA + nervonic acid  (endoplasmic reticulum)
   Genes: ACSL4 or ACSBG1 or ACSL3 or ACSBG2 or SLC27A2 or ACSL1 or ACSL6 or ACSL5 or MEIKIN Closed in the default model.

34. MAR02979, EC 6.2.1.3
   AMP + hexacosanoyl-CoA + PPi → ATP + cerotic acid + CoA  (endoplasmic reticulum)
   Genes: ACSL4 or ACSBG1 or ACSL3 or ACSBG2 or SLC27A2 or ACSL1 or ACSL6 or ACSL5 or MEIKIN Closed in the default model.

35. MAR02980, EC 6.2.1.3
   AMP + hexacosenoyl-CoA + PPi → ATP + CoA + ximenic acid  (endoplasmic reticulum)
   Genes: ACSL4 or ACSBG1 or ACSL3 or ACSBG2 or SLC27A2 or ACSL1 or ACSL6 or ACSL5 or MEIKIN Closed in the default model.

36. MAR02981, EC 6.2.1.3
   AMP + linolenoyl-CoA + PPi → ATP + CoA + linolenate  (endoplasmic reticulum)
   Genes: ACSL4 or ACSBG1 or ACSL3 or ACSBG2 or SLC27A2 or ACSL1 or ACSL6 or ACSL5 or MEIKIN Closed in the default model.

37. MAR02982, EC 6.2.1.3
   (6Z,9Z,12Z,15Z)-octadecatetraenoyl-CoA + AMP + PPi ⇌ ATP + CoA + stearidonic acid  (endoplasmic reticulum)
   Genes: ACSL4 or ACSBG1 or ACSL3 or ACSBG2 or SLC27A2 or ACSL1 or ACSL6 or ACSL5 or MEIKIN

38. MAR02983, EC 6.2.1.3
   (8Z,11Z,14Z,17Z)-eicosatetraenoyl-CoA + AMP + PPi → ATP + CoA + omega-3-arachidonic acid  (endoplasmic reticulum)
   Genes: ACSL4 or ACSBG1 or ACSL3 or ACSBG2 or SLC27A2 or ACSL1 or ACSL6 or ACSL5 or MEIKIN Closed in the default model.

39. MAR02984, EC 6.2.1.3
   (5Z,8Z,11Z,14Z,17Z)-eicosapentaenoyl-CoA + AMP + PPi ⇌ ATP + CoA + EPA  (endoplasmic reticulum)
   Genes: ACSL4 or ACSBG1 or ACSL3 or ACSBG2 or SLC27A2 or ACSL1 or ACSL6 or ACSL5 or MEIKIN
   Evidence: PMID 10479480, 9784915, 10479480, 9784915

40. MAR02985, EC 6.2.1.3
   (7Z,10Z,13Z,16Z,19Z)-docosapentaenoyl-CoA + AMP + PPi → ATP + CoA + DPA  (endoplasmic reticulum)
   Genes: ACSL4 or ACSBG1 or ACSL3 or ACSBG2 or SLC27A2 or ACSL1 or ACSL6 or ACSL5 or MEIKIN Closed in the default model.

41. MAR02986, EC 6.2.1.3
   (9Z,12Z,15Z,18Z,21Z)-TPA + ATP + CoA → (9Z,12Z,15Z,18Z,21Z)-tetracosapentaenoyl-CoA + AMP + PPi  (endoplasmic reticulum)
   Genes: ACSL4 or ACSBG1 or ACSL3 or ACSBG2 or SLC27A2 or ACSL1 or ACSL6 or ACSL5 or MEIKIN Closed in the default model.

42. MAR02987, EC 6.2.1.3
   (6Z,9Z,12Z,15Z,18Z,21Z)-THA + ATP + CoA → (6Z,9Z,12Z,15Z,18Z,21Z)-tetracosahexaenoyl-CoA + AMP + PPi  (endoplasmic reticulum)
   Genes: ACSL4 or ACSBG1 or ACSL3 or ACSBG2 or SLC27A2 or ACSL1 or ACSL6 or ACSL5 or MEIKIN
   Evidence: PMID 9784915, 9784915 Closed in the default model.

43. MAR02988, EC 6.2.1.3
   (4Z,7Z,10Z,13Z,16Z,19Z)-docosahexaenoyl-CoA + AMP + PPi → ATP + CoA + DHA  (endoplasmic reticulum)
   Genes: ACSL4 or ACSBG1 or ACSL3 or ACSBG2 or SLC27A2 or ACSL1 or ACSL6 or ACSL5 or MEIKIN Closed in the default model.

44. MAR02989, EC 6.2.1.3
   (11Z,14Z,17Z)-eicosatrienoic acid + ATP + CoA → (11Z,14Z,17Z)-eicosatrienoyl-CoA + AMP + PPi  (endoplasmic reticulum)
   Genes: ACSL4 or ACSBG1 or ACSL3 or ACSBG2 or SLC27A2 or ACSL1 or ACSL6 or ACSL5 or MEIKIN Closed in the default model.

45. MAR02990, EC 6.2.1.3
   13,16,19-docosatrienoic acid + ATP + CoA → 13,16,19-docosatrienoyl-CoA + AMP + PPi  (endoplasmic reticulum)
   Genes: ACSL4 or ACSBG1 or ACSL3 or ACSBG2 or SLC27A2 or ACSL1 or ACSL6 or ACSL5 or MEIKIN Closed in the default model.

46. MAR02991, EC 6.2.1.3
   AMP + linoleoyl-CoA + PPi → ATP + CoA + linoleate  (endoplasmic reticulum)
   Genes: ACSL4 or ACSBG1 or ACSL3 or ACSBG2 or SLC27A2 or ACSL1 or ACSL6 or ACSL5 or MEIKIN
   Evidence: PMID 8584017 Closed in the default model.

47. MAR02992, EC 6.2.1.3
   AMP + gamma-linolenoyl-CoA + PPi → ATP + CoA + gamma-linolenate  (endoplasmic reticulum)
   Genes: ACSL4 or ACSBG1 or ACSL3 or ACSBG2 or SLC27A2 or ACSL1 or ACSL6 or ACSL5 or MEIKIN
   Evidence: PMID 8584017
   MetaNetX MNXR99177 Closed in the default model.

48. MAR02994, EC 6.2.1.3
   AMP + dihomo-gamma-linolenoyl-CoA + PPi → ATP + CoA + dihomo-gamma-linolenate  (endoplasmic reticulum)
   Genes: ACSL4 or ACSBG1 or ACSL3 or ACSBG2 or SLC27A2 or ACSL1 or ACSL6 or ACSL5 or MEIKIN Closed in the default model.

49. MAR02996, EC 6.2.1.3
   AMP + arachidonyl-CoA + PPi ⇌ arachidonate + ATP + CoA  (endoplasmic reticulum)
   Genes: ACSL4 or ACSBG1 or ACSL3 or ACSBG2 or SLC27A2 or ACSL1 or ACSL6 or ACSL5 or MEIKIN
   Evidence: PMID 8584017, 12525535, 11889465
   KEGG R01598

50. MAR02998, EC 6.2.1.3
   (7Z,10Z,13Z,16Z)-docosatetraenoyl-CoA + AMP + PPi → adrenic acid + ATP + CoA  (endoplasmic reticulum)
   Genes: ACSL4 or ACSBG1 or ACSL3 or ACSBG2 or SLC27A2 or ACSL1 or ACSL6 or ACSL5 or MEIKIN Closed in the default model.

51. MAR02999, EC 6.2.1.3
   (9Z,12Z,15Z,18Z)-TTA + ATP + CoA → (9Z,12Z,15Z,18Z)-tetracosatetraenoyl-CoA + AMP + PPi  (endoplasmic reticulum)
   Genes: ACSL4 or ACSBG1 or ACSL3 or ACSBG2 or SLC27A2 or ACSL1 or ACSL6 or ACSL5 or MEIKIN Closed in the default model.

52. MAR03000, EC 6.2.1.3
   (6Z,9Z,12Z,15Z,18Z)-TPA + ATP + CoA → (6Z,9Z,12Z,15Z,18Z)-tetracosapentaenoyl-CoA + AMP + PPi  (endoplasmic reticulum)
   Genes: ACSL4 or ACSBG1 or ACSL3 or ACSBG2 or SLC27A2 or ACSL1 or ACSL6 or ACSL5 or MEIKIN
   Evidence: PMID 10479480, 9784915, 10479480, 9784915 Closed in the default model.

53. MAR03001, EC 6.2.1.3
   (4Z,7Z,10Z,13Z,16Z)-DPA + ATP + CoA → (4Z,7Z,10Z,13Z,16Z)-docosapentaenoyl-CoA + AMP + PPi  (endoplasmic reticulum)
   Genes: ACSL4 or ACSBG1 or ACSL3 or ACSBG2 or SLC27A2 or ACSL1 or ACSL6 or ACSL5 or MEIKIN Closed in the default model.

54. MAR03002, EC 6.2.1.3
   (11Z,14Z)-eicosadienoic acid + ATP + CoA → (11Z,14Z)-eicosadienoyl-CoA + AMP + PPi  (endoplasmic reticulum)
   Genes: ACSL4 or ACSBG1 or ACSL3 or ACSBG2 or SLC27A2 or ACSL1 or ACSL6 or ACSL5 or MEIKIN Closed in the default model.

55. MAR03003, EC 6.2.1.3
   (13Z,16Z)-docosadienoic acid + ATP + CoA → (13Z,16Z)-docosadienoyl-CoA + AMP + PPi  (endoplasmic reticulum)
   Genes: ACSL4 or ACSBG1 or ACSL3 or ACSBG2 or SLC27A2 or ACSL1 or ACSL6 or ACSL5 or MEIKIN Closed in the default model.